iCN1361 (SBRCNottingham/CnecatorGSM): cis-vaccenate biosynthesis
Organism: Cupriavidus necator H16
4 reactions and 37 genes.
The model file names no subsystems; reactions are grouped by the subsystem or pathway that their identifiers have in BiGG, VMH, KEGG or MetaCyc, so a group may be only a fragment of its pathway.

1. 2.3.1.179-RXN (R_231179_RXN)
   MALONYL_ACP + H+ + Palmitoleoyl_ACPs -> 3_oxo_cis_vaccenoyl_ACPs + Acyl carrier protein + CO2  (cytosol)
   Genes: fabF

2. RXN-9556 (R_RXN_9556), EC 1.1.1.100
   3_oxo_cis_vaccenoyl_ACPs + NADPH + H+ -> NADP+ + R_3_hydroxy_cis_vaccenoyl_ACPs  (cytosol)
   Genes: h16_B0361 or h16_B0385 or h16_B1075 or h16_B1669 or h16_B1834 or h16_B1904 or h16_B2496 or h16_B2510 or h16_A0743 or h16_A1287 or fabG

3. RXN-9557 (R_RXN_9557)
   R_3_hydroxy_cis_vaccenoyl_ACPs <-> H2O + cis_vaccen_2_enoyl_ACPs  (cytosol)
   Genes: h16_B1664 or h16_B0174 or h16_B0644 or h16_B0696 or h16_B0714 or h16_B0753 or h16_B1148 or h16_B1264 or h16_B1398 or h16_B1709 or h16_A1295 or h16_A1519 or h16_A1718 or h16_A1971 or h16_A2044 or h16_A2794 or h16_A2947 or fadD3 or h16_A3351 or h16_A3514 or (fadD2 and fadD1)

4. RXN-9558 (R_RXN_9558)
   NADH + H+ + cis_vaccen_2_enoyl_ACPs <-> Cis_vaccenoyl_ACPs + NAD+  (cytosol)
   Genes: G_PHG261 or fabI1 or fabI2

Genes: fabF, h16_B0361, h16_B0385, h16_B1075, h16_B1669, h16_B1834, h16_B1904, h16_B2496, h16_B2510, h16_A0743, h16_A1287, fabG, h16_B1664, h16_B0174, h16_B0644, h16_B0696, h16_B0714, h16_B0753, h16_B1148, h16_B1264, h16_B1398, h16_B1709, h16_A1295, h16_A1519, h16_A1718, h16_A1971, h16_A2044, h16_A2794, h16_A2947, fadD3, h16_A3351, h16_A3514, fadD2, fadD1, G_PHG261, fabI1, fabI2